ccme_p (ZOROLOLO/Chroococcidiopsis_GEM): PWY1ZNC-1
Organism: an organism or community that the file does not name
3 reactions and 4 genes.

1. ATP:adenylylsulfate 3'-phosphotransferase, EC 2.7.1.25
   ATP + APS -> H+ + ADP + 3-phosphoadenylylsulfate  (cytosol)
   Genes: NZ_CP083761_1_4508

2. ATP:adenylylsulfate 3'-phosphotransferase, EC 2.7.1.25
   ATP + Adenylylselenate -> H+ + ADP + 3'-Phosphoadenylylselenate  (cytosol)
   Genes: NZ_CP083761_1_4508

3. sulphite reductase, EC 1.8.7.1
   6 H+ + Sulfite + 6 Reducedferredoxin -> 3 H2O + H2S + 6 Oxidizedferredoxin  (cytosol)
   Genes: NZ_CP083761_1_3475 or NZ_CP083761_1_4679 or NZ_CP083761_1_4698

Genes: NZ_CP083761_1_4508, NZ_CP083761_1_3475, NZ_CP083761_1_4679, NZ_CP083761_1_4698